ModelinRefCondition_q8h2 (SystemsBioinformatics/cbmpy): Transport, Inner Membrane
Organism: an organism or community that the file does not name
23 reactions.
The model file names no subsystems; reactions are grouped by the subsystem or pathway that their identifiers have in BiGG, VMH, KEGG or MetaCyc, so a group may be only a fragment of its pathway.

1. Na+/glutamate symport (periplasm)
   L-Glutamate [periplasm] + Sodium [periplasm] → L-Glutamate [cytosol] + Sodium [cytosol]

2. hydrogen transport
   H2 [periplasm] ⇌ H2 [cytosol]

3. manganese (Mn+2) transport in via proton symport (periplasm)
   H+ [periplasm] + Mn2+ [periplasm] → H+ [cytosol] + Mn2+ [cytosol]

4. Bicarbonate transport via ABC system (periplasm)
   ATP [cytosol] + H2O [cytosol] + Bicarbonate [periplasm] → ADP [cytosol] + H+ [cytosol] + Bicarbonate [cytosol] + Phosphate [cytosol]

5. Bicarbonate transport (Na/HCO3 cotransport periplasme)
   Sodium [periplasm] + Bicarbonate [periplasm] → Bicarbonate [cytosol] + Sodium [cytosol]

6. L-histidine transport via ABC system (periplasm), EC 3.6.3.21
   ATP [cytosol] + H2O [cytosol] + L-Histidine [periplasm] → ADP [cytosol] + H+ [cytosol] + Phosphate [cytosol] + L-Histidine [cytosol]

7. putrescine transport in via proton symport
   H+ [periplasm] + Putrescine [periplasm] → H+ [cytosol] + Putrescine [cytosol]

8. L-proline transport via ABC system (periplasm)
   ATP [cytosol] + H2O [cytosol] + L-Proline [periplasm] → ADP [cytosol] + H+ [cytosol] + Phosphate [cytosol] + L-Proline [cytosol]

9. acetate reversible transport via proton symport (periplasm)
   H+ [periplasm] + Acetate [periplasm] ⇌ H+ [cytosol] + Acetate [cytosol]

10. L-alanine transport via ABC system (periplasm)
   ATP [cytosol] + H2O [cytosol] + L-Alanine [periplasm] → ADP [cytosol] + H+ [cytosol] + Phosphate [cytosol] + L-Alanine [cytosol]

11. D-glucose transport in via proton symport (periplasm)
   H+ [periplasm] + D-Glucose [periplasm] ⇌ D-Glucose [cytosol] + H+ [cytosol]

12. putrescine transport via ABC system (periplasm), EC 3.6.3.31
   ATP [cytosol] + H2O [cytosol] + Putrescine [periplasm] → ADP [cytosol] + H+ [cytosol] + Phosphate [cytosol] + Putrescine [cytosol]

13. L-leucine transport via ABC system (periplasm)
   ATP [cytosol] + H2O [cytosol] + L-Leucine [periplasm] → ADP [cytosol] + H+ [cytosol] + Phosphate [cytosol] + L-Leucine [cytosol]

14. CO2 transport via diffusion ( cytosol to periplasm )
   CO2 [cytosol] → CO2 [periplasm]

15. L-arginine transport via ABC system (periplasm), EC 3.6.3.21
   ATP [cytosol] + H2O [cytosol] + L-Arginine [periplasm] → ADP [cytosol] + H+ [cytosol] + Phosphate [cytosol] + L-Arginine [cytosol]

16. co transport via diffusion (periplasm to cytosol)
   Carbon monoxide [periplasm] ⇌ Carbon monoxide [cytosol]

17. L-lysine transport via ABC system (periplasm), EC 3.6.3.21
   ATP [cytosol] + H2O [cytosol] + L-Lysine [periplasm] → ADP [cytosol] + H+ [cytosol] + Phosphate [cytosol] + L-Lysine [cytosol]

18. calcium transport via ABC system (periplasm), EC 3.6.3, 3.6.3.8
   ATP [cytosol] + H2O [cytosol] + Calcium [periplasm] → ADP [cytosol] + H+ [cytosol] + Phosphate [cytosol] + Calcium [cytosol]

19. Nitrate transport via ABC system (periplasm), EC 3.6.3.26
   ATP [cytosol] + H2O [cytosol] + Nitrate [periplasm] → ADP [cytosol] + H+ [cytosol] + Phosphate [cytosol] + Nitrate [cytosol]

20. spermidine transport via ABC system (periplasm), EC 3.6.3.31
   ATP [cytosol] + H2O [cytosol] + Spermidine [periplasm] → ADP [cytosol] + H+ [cytosol] + Phosphate [cytosol] + Spermidine [cytosol]

21. H2O transport via diffusion (periplasm)
   H2O [periplasm] ⇌ H2O [cytosol]

22. L-glutamine transport via ABC system (periplasm), EC 3.6.3.21
   ATP [cytosol] + H2O [cytosol] + L-Glutamine [periplasm] → ADP [cytosol] + H+ [cytosol] + Phosphate [cytosol] + L-Glutamine [cytosol]

23. Cyanate transport via proton symport (periplasm)
   H+ [periplasm] + Cyanate [periplasm] → H+ [cytosol] + Cyanate [cytosol]